Vitamin B6 metabolism in Pseudomonas putida S16
Subsystem of AGORA2 Pseudomonas putida S16, a genome-scale metabolic model of Pseudomonas putida S16, version 2.01. It holds 13 reactions and 20 genes.
Reactions are grouped by the subsystem they have in other AGORA2 strains.

reaction | equation | compartment | EC | gene rule | PMID
E4PD: Erythrose 4-phosphate dehydrogenase | D-Erythrose 4-phosphate + Water + Nicotinamide adenine dinucleotide ⇌ 4-Phospho-D-erythronate + 2 proton + Nicotinamide adenine dinucleotide - reduced | cytoplasm | 1.2.1.72 | 1042876.5.1045.peg or 1042876.5.2326.peg or 1042876.5.5310.peg | -
PERD: Erythronate 4-phosphate (4per) dehydrogenase | 4-Phospho-D-erythronate + Nicotinamide adenine dinucleotide ⇌ proton + Nicotinamide adenine dinucleotide - reduced + 2-Oxo-3-hydroxy-4-phosphobutanoate | cytoplasm | 1.1.1.290 | 1042876.5.1705_3.peg or 1042876.5.1812_4.peg or 1042876.5.2362_4.peg or 1042876.5.2460_4.peg or 1042876.5.3794_4.peg or 1042876.5.4028_4.peg or 1042876.5.5090_4.peg or 1042876.5.827_4.peg | -
OHPBAT: O-Phospho-4-hydroxy-L-threonine:2-oxoglutarate aminotransferase | L-glutamate + 2-Oxo-3-hydroxy-4-phosphobutanoate ⇌ 2-Oxoglutarate + O-Phospho-4-hydroxy-L-threonine | cytoplasm | 2.6.1.52 | 1042876.5.1422.peg | -
4HTHRS: 4-Hydroxy-L-threonine synthase | Water + O-Phospho-4-hydroxy-L-threonine → 4-Hydroxy-L-threonine + hydrogenphosphate | cytoplasm | 4.2.3.1 | PPS_RS03400 or PPS_RS05730 | -
PHTHRDH: NAD-dependent threonine 4-phosphate dehydrogenase | Nicotinamide adenine dinucleotide + O-Phospho-4-hydroxy-L-threonine ⇌ 2-Amino-3-oxo-4-phosphonooxybutyrate + proton + Nicotinamide adenine dinucleotide - reduced | cytoplasm | 1.1.1.262 | 1042876.5.406_6.peg | -
PDX5PSYN: pyridoxine 5-phosphate synthase | 3-Amino-2-oxopropyl phosphate + 1-deoxy-D-xylulose 5-phosphate → 2 Water + proton + Pyridoxine 5-phosphate + hydrogenphosphate | cytoplasm | 2.6.99.2 | 1042876.5.4286.peg | -
PDX5PO: Pyridoxine 5-Phosphate Oxidase | O2 + Pyridoxine 5-phosphate → Hydrogen peroxide + Pyridoxal 5-phosphate | cytoplasm | 1.4.3.5 | 1042876.5.4205.peg | -
PDX5PO2: pyridoxine 5-phosphate oxidase (anaerboic | Nicotinamide adenine dinucleotide + Pyridoxine 5-phosphate → proton + Nicotinamide adenine dinucleotide - reduced + Pyridoxal 5-phosphate | cytoplasm | 1.4.3.5 | - | -
PLPS: Pyridoxine biosynthesis glutamine amidotransferase | Glyceraldehyde 3-phosphate + L-glutamine + D-ribulose 5-phosphate(2-) → L-glutamate + 3 Water + proton + hydrogenphosphate + Pyridoxal 5-phosphate | cytoplasm | 2.4.2.- | - | -
PYDAMK: Pyridoxamine Kinase | ATP + Pyridoxamine → ADP + proton + Pyridoxamine 5-phosphate | cytoplasm | 2.7.1.35 | PPS_RS26815 | -
PYAM5POr: Pyridoxamine 5-Phosphate Oxidase | Water + O2 + Pyridoxamine 5-phosphate → Hydrogen peroxide + Ammonium + Pyridoxal 5-phosphate | cytoplasm | 1.4.3.5 | PPS_RS21390 | -
PYDXK: Pyridoxal Kinase | ATP + Pyridoxal → ADP + proton + Pyridoxal 5-phosphate | cytoplasm | 2.7.1.35 | 1042876.5.5299_11.peg | -
PYDXNK: Pyridoxine Kinase | ATP + Pyridoxine → ADP + proton + Pyridoxine 5-phosphate | cytoplasm | 2.7.1.35 | PPS_RS26815 | -